One subsystem of AGORA2 Streptococcus agalactiae LMG 15085, a genome-scale metabolic model of Streptococcus agalactiae LMG 15085, version 2.01: 10 reactions.

- ATP + Cobinamide + H+ <=> Adenosyl cobinamide + triphosphate(5-) in the cytosol. Cobinamide adenyltransferase (EC 2.5.1.17), no gene assigned.
- Adenosyl cobinamide + ATP => Adenosyl cobinamide phosphate + ADP + H+ in the cytosol. Adenosyl cobinamide kinase (EC 2.7.1.156), no gene assigned.
- Adenosyl cobinamide phosphate + GTP + H+ => Adenosine-GDP-cobinamide + Diphosphate in the cytosol. Adenosyl cobinamide phosphate guanyltransferase (EC 2.7.1.156), no gene assigned.
- Adenosine-GDP-cobinamide + N1-(alpha-D-ribosyl)-5,6-dimethylbenzimidazole => Adenosylcobalamin + GMP + H+ in the cytosol. Adenosylcobalamin 5-phosphate synthase (EC 3.1.3.73), no gene assigned.
- 2 S-Adenosyl-L-methionine + Coproporphyrinogen III => 2 CO2 + 2 5-Deoxyadenosine + 2 L-methionine + Protoporphyrinogen IX in the cytosol. Oxygen Independent coproporphyrinogen-III oxidase (EC 1.3.99.22), no gene assigned.
- 3 Fumarate + Protoporphyrinogen IX => Protoporphyrin + 3 Succinate in the cytosol. protoporphyrinogen oxidase (anaerobic) (EC 1.3.3.4), no gene assigned.
- N1-(5-Phospho-alpha-D-ribosyl)-5,6-dimethylbenzimidazole + H2O => phosphate + N1-(alpha-D-ribosyl)-5,6-dimethylbenzimidazole in the cytosol. alpha-ribazole 5-phosphate phosphatase (EC 3.1.3.-), no gene assigned.
- 2 S-Adenosyl-L-methionine + Uroporphyrinogen III => 2 S-Adenosyl-L-homocysteine + dihydrosirohydrochlorin + H+ in the cytosol. uroporphyrinogen methyltransferase (EC 2.1.1.107), no gene assigned.
- dihydrosirohydrochlorin + NAD+ => H+ + NADH + sirohydrochlorin in the cytosol. sirohydrochlorin dehydrogenase (NAD) (EC 1.3.1.76, 2.1.1.107), no gene assigned.
- Fe2+ + sirohydrochlorin => 3 H+ + Siroheme in the cytosol. sirohydrochlorin ferrochelatase (EC 2.1.1.107, 1.3.1.76, 4.99.1.4), no gene assigned.

Subsystem: Vitamin B12 metabolism